# Cardiolipin Biosynthesis CL(i-14:0/i-15:0/i-22:0/i-18:0) (SMP0062931, PW063890)

Organism: Homo sapiens
Category: Disease

## Description
Cardiolipin (CL) is an important component of the inner mitochondrial membrane where it constitutes about 20% of the total lipid composition. It is essential for the optimal function of numerous enzymes that are involved in mitochondrial energy metabolism. (Wikipedia) Cardiolipin biosynthesis occurs mainly in the mitochondria, but there also exists an alternative synthesis route for CDP-diacylglycerol that takes place in the endoplasmic reticulum. This second route may supplement this pathway. All membrane-localized enzymes are coloured dark green in the image. First, dihydroxyacetone phosphate (or glycerone phosphate) from glycolysis is used by the cytosolic enzyme glycerol-3-phosphate dehydrogenase [NAD(+)] to synthesize sn-glycerol 3-phosphate. Second, the mitochondrial outer membrane enzyme glycerol-3-phosphate acyltransferase esterifies an acyl-group to the sn-1 position of sn-glycerol 3-phosphate to form 1-acyl-sn-glycerol 3-phosphate (lysophosphatidic acid or LPA). Third, the enzyme 1-acyl-sn-glycerol-3-phosphate acyltransferase converts LPA into phosphatidic acid (PA or 1,2-diacyl-sn-glycerol 3-phosphate) by esterifying an acyl-group to the sn-2 position of the glycerol backbone. PA is then transferred to the inner mitochondrial membrane to continue cardiolipin synthesis. Fourth, magnesium-dependent phosphatidate cytidylyltransferase catalyzes the conversion of PA into CDP-diacylglycerol. Fifth, CDP-diacylglycerol--glycerol-3-phosphate 3-phosphatidyltransferase synthesizes phosphatidylglycerophosphate (PGP). Sixth, phosphatidylglycerophosphatase and protein-tyrosine phosphatase dephosphorylates PGP to form phosphatidylglycerol (PG). Last, cardiolipin synthase catalyzes the synthesis of cardiolipin by transferring a phosphatidyl group from a second CDP-diacylglycerol to PG. It requires a divalent metal cation cofactor. Newly synthesized cardiolipins undergo remodeling, a process carried out by the enzyme tafazzin. A mutated tafazzin gene disrupts this post-synthetic remodeling and causes Barth syndrome (BTHS), an X-linked human disease (PMID: 16973164). BTHS patients seem to lack acyl specificity and consequently, many potential cardiolipin species can exist (PMID: 16226238).

## Reactions
1. NADH + Dihydroxyacetone phosphate + Hydrogen Ion => NAD + Glycerol 3-phosphate; catalyst: Glycerol-3-phosphate dehydrogenase [NAD(+)], cytoplasmic (GPD1)
2. Isotetradecanoyl-CoA + Glycerol 3-phosphate => Coenzyme A + LPA(i-14:0/0:0); catalyst: Glycerol-3-phosphate acyltransferase 1, mitochondrial (GPAM)
3. LPA(i-14:0/0:0) + Isopentadecanoyl-CoA => Coenzyme A + PA(i-14:0/i-15:0); catalyst: 1-acyl-sn-glycerol-3-phosphate acyltransferase epsilon (AGPAT5)
4. Cytidine triphosphate + PA(i-14:0/i-15:0) => CDP-DG(i-14:0/i-15:0) + Pyrophosphate; catalyst: Phosphatidate cytidylyltransferase 2 (CDS2); EC 2.7.7.41
5. CDP-DG(i-14:0/i-15:0) + Glycerol 3-phosphate => PGP(i-14:0/i-15:0) + Cytidine monophosphate; catalyst: CDP-diacylglycerol--glycerol-3-phosphate 3-phosphatidyltransferase, mitochondrial (PGS1); EC 2.7.8.5
6. PGP(i-14:0/i-15:0) + Water => PG(i-14:0/i-15:0) + Phosphate; catalyst: Phosphatidylglycerophosphatase and protein-tyrosine phosphatase 1 (PTPMT1)
7. CDP-DG(i-22:0/i-18:0) + PG(i-14:0/i-15:0) => Cytidine monophosphate + CL(i-14:0/i-15:0/i-22:0/i-18:0); catalyst: Cardiolipin synthase (CRLS1)

## Linked pathways
Glycolysis via Dihydroxyacetone phosphate

## Proteins
Phosphatidate cytidylyltransferase 2 (CDS2, O95674); Cardiolipin synthase (CRLS1, Q9UJA2); CDP-diacylglycerol--glycerol-3-phosphate 3-phosphatidyltransferase, mitochondrial (PGS1, Q32NB8); Glycerol-3-phosphate acyltransferase 1, mitochondrial (GPAM, Q9HCL2); Glycerol-3-phosphate dehydrogenase [NAD(+)], cytoplasmic (GPD1, P21695); Phosphatidylglycerophosphatase and protein-tyrosine phosphatase 1 (PTPMT1, Q8WUK0); 1-acyl-sn-glycerol-3-phosphate acyltransferase epsilon (AGPAT5, Q9NUQ2)

## Metabolites
CDP-DG(i-14:0/i-15:0); CDP-DG(i-22:0/i-18:0); CL(i-14:0/i-15:0/i-22:0/i-18:0); Coenzyme A; Cytidine monophosphate; Cytidine triphosphate; Dihydroxyacetone phosphate; Glycerol 3-phosphate; Hydrogen Ion; Isopentadecanoyl-CoA; Isotetradecanoyl-CoA; LPA(i-14:0/0:0); NAD; NADH; PA(i-14:0/i-15:0); PG(i-14:0/i-15:0); PGP(i-14:0/i-15:0); Phosphate; Pyrophosphate; Water

## References
PMID 16678169, PMID 21173190, PMID 22409430, PMID 18238778, PMID 16460752, PMID 24549054, PMID 7772607, PMID 14702039, PMID 17974005